One subsystem of Lactobacillus fermentum strain NCC2970 (Tjmoutinho/Lactobacillus), a genome-scale metabolic model of Limosilactobacillus fermentum: 47 reactions and 42 genes.
The model file names no subsystems; reactions are grouped by the subsystem or pathway that their identifiers have in BiGG, VMH, KEGG or MetaCyc, so a group may be only a fragment of its pathway.

- H2O + ATP => ADP + Phosphate + H+ in the cytosol. ATP phosphohydrolase (protein-secreting) (EC 3.6.1.15, 3.6.1.3, 3.6.1.5), encoded by 1613__SBML_DOTpSBML_DOT__peg_._1116 or 1613__SBML_DOTpSBML_DOT__peg_._717.
- Phosphate + Inosine <=> HYXN + Ribose 1-phosphate in the cytosol. inosine:phosphate alpha-D-ribosyltransferase (EC 2.4.2.1, 2.4.2.15), encoded by 1613__SBML_DOTpSBML_DOT__peg_._31.
- PRPP + HYXN => PPi + H+ + IMP in the cytosol. IMP:diphosphate phospho-D-ribosyltransferase (EC 2.4.2.8), encoded by 1613__SBML_DOTpSBML_DOT__peg_._1166.
- GTP + L-Aspartate + IMP => Phosphate + GDP + 2 H+ + Adenylosuccinate in the cytosol. IMP:L-aspartate ligase (GDP-forming) (EC 6.3.4.4), encoded by 1613__SBML_DOTpSBML_DOT__peg_._981.
- Adenylosuccinate <=> AMP + Fumarate in the cytosol. N6-(1,2-dicarboxyethyl)AMP AMP-lyase (fumarate-forming) (EC 4.3.2.2), encoded by 1613__SBML_DOTpSBML_DOT__peg_._1057 or 1613__SBML_DOTpSBML_DOT__peg_._1057.
- SAICAR <=> H+ + Fumarate + AICAR in the cytosol. 1-(5'-Phosphoribosyl)-5-amino-4-(N-succinocarboxamide)-imidazole AMP-lyase (EC 4.3.2.2), encoded by 1613__SBML_DOTpSBML_DOT__peg_._1057 or 1613__SBML_DOTpSBML_DOT__peg_._1057.
- 10-Formyltetrahydrofolate + AICAR <=> Tetrahydrofolate + FAICAR in the cytosol. 10-Formyltetrahydrofolate:5'-phosphoribosyl-5-amino-4-imidazolecarboxamide formyltransferase (EC 2.1.2.3), encoded by 1613__SBML_DOTpSBML_DOT__peg_._1067 and 1613__SBML_DOTpSBML_DOT__peg_._1067.
- 10-Formyltetrahydrofolate + GAR <=> H+ + Tetrahydrofolate + N-Formyl-GAR in the cytosol. 10-Formyltetrahydrofolate:5'-phosphoribosylglycinamide formyltransferase (EC 2.1.2.2), encoded by 1613__SBML_DOTpSBML_DOT__peg_._1066 or 1613__SBML_DOTpSBML_DOT__peg_._1066.
- H2O + ATP + L-Glutamine + N-Formyl-GAR => ADP + Phosphate + L-Glutamate + H+ + 5'-Phosphoribosylformylglycinamidine in the cytosol. 5'-Phosphoribosylformylglycinamide:L-glutamine amido-ligase (ADP-forming) (EC 6.3.5.3), encoded by 1613__SBML_DOTpSBML_DOT__peg_._1061 and 1613__SBML_DOTpSBML_DOT__peg_._1062 and 1613__SBML_DOTpSBML_DOT__peg_._1063.
- ATP + 5'-Phosphoribosylformylglycinamidine <=> ADP + Phosphate + H+ + AIR in the cytosol. 2-(Formamido)-N1-(5-phosphoribosyl)acetamidine cyclo-ligase (ADP-forming) (EC 6.3.3.1), encoded by 1613__SBML_DOTpSBML_DOT__peg_._1065 or 1613__SBML_DOTpSBML_DOT__peg_._1065.
- H2O + IMP <=> FAICAR in the cytosol. IMP 1,2-hydrolase (decyclizing) (EC 2.1.2.3, 3.5.4.10), encoded by 1613__SBML_DOTpSBML_DOT__peg_._1067 and 1613__SBML_DOTpSBML_DOT__peg_._1067.
- H2O + NAD + IMP <=> NADH + H+ + XMP in the cytosol. IMP:NAD+ oxidoreductase (EC 1.1.1.205), encoded by 1613__SBML_DOTpSBML_DOT__peg_._1019.
- H2O + Inosine <=> D-Ribose + HYXN in the cytosol. Inosine ribohydrolase (EC 3.2.2.1, 3.2.2.2, 3.2.2.8), encoded by 1613__SBML_DOTpSBML_DOT__peg_._780.
- H2O + Adenosine <=> D-Ribose + Adenine in the cytosol. Adenosine ribohydrolase (EC 3.2.2.1, 3.2.2.7, 3.2.2.8), encoded by 1613__SBML_DOTpSBML_DOT__peg_._780.
- H2O + Xanthosine <=> D-Ribose + XAN in the cytosol. Xanthosine ribohydrolase (EC 3.2.2.1, 3.2.2.8), encoded by 1613__SBML_DOTpSBML_DOT__peg_._780.
- H2O + Guanosine <=> D-Ribose + Guanine in the cytosol. Guanosine ribohydrolase (EC 3.2.2.1, 3.2.2.8), encoded by 1613__SBML_DOTpSBML_DOT__peg_._780.
- Phosphate + Guanosine <=> Guanine + Ribose 1-phosphate in the cytosol. guanosine:phosphate alpha-D-ribosyltransferase (EC 2.4.2.1, 2.4.2.15), encoded by 1613__SBML_DOTpSBML_DOT__peg_._31.
- PRPP + Guanine => PPi + H+ + GMP in the cytosol. GMP:diphosphate 5-phospho-alpha-D-ribosyltransferase (EC 2.4.2.22, 2.4.2.7, 2.4.2.8), encoded by 1613__SBML_DOTpSBML_DOT__peg_._1166.
- NADPH + 2 H+ + GMP => NADP + NH3 + IMP in the cytosol. inosine-5'-phosphate:NADP+ oxidoreductase (aminating) (EC 1.6.6.8, 1.7.1.7), encoded by 1613__SBML_DOTpSBML_DOT__peg_._980.
- ATP + H+ + GMP <=> ADP + GDP in the cytosol. ATP:GMP phosphotransferase (EC 2.7.4.8), encoded by 1613__SBML_DOTpSBML_DOT__peg_._274 or 1613__SBML_DOTpSBML_DOT__peg_._274.
- Phosphate + Deoxyguanosine <=> Guanine + deoxyribose-1-phosphate in the cytosol. Deoxyguanosine:orthophosphate ribosyltransferase (EC 2.4.2.1, 2.4.2.4), encoded by 1613__SBML_DOTpSBML_DOT__peg_._31.
- Phosphate + Deoxyadenosine <=> Adenine + deoxyribose-1-phosphate in the cytosol. Deoxyadenosine:orthophosphate ribosyltransferase (EC 2.4.2.1), encoded by 1613__SBML_DOTpSBML_DOT__peg_._31.
- PRPP + Adenine => PPi + AMP + H+ in the cytosol. AMP:diphosphate phospho-D-ribosyltransferase (EC 2.4.2.7, 2.4.2.8), encoded by 1613__SBML_DOTpSBML_DOT__peg_._1566 or 1613__SBML_DOTpSBML_DOT__peg_._1891.
- Phosphate + Adenosine <=> Adenine + Ribose 1-phosphate in the cytosol. Adenosine:phosphate alpha-D-ribosyltransferase (EC 2.4.2.1), encoded by 1613__SBML_DOTpSBML_DOT__peg_._31.
- Phosphate + Urate-3-ribonucleoside <=> Urate + Ribose 1-phosphate in the cytosol. urate-3-ribonucleoside:phosphate D-ribosyltransferase (EC 2.4.2.16), encoded by 1613__SBML_DOTpSBML_DOT__peg_._32.
- Phosphate + Xanthosine <=> XAN + Ribose 1-phosphate in the cytosol. Xanthosine:orthophosphate ribosyltransferase (EC 2.4.2.-, 2.4.2.1), encoded by 1613__SBML_DOTpSBML_DOT__peg_._31.
- PRPP + XAN => PPi + H+ + XMP in the cytosol. XMP:pyrophosphate phosphoribosyltransferase (EC 2.4.2.22, 2.4.2.8), encoded by 1613__SBML_DOTpSBML_DOT__peg_._1166 or 1613__SBML_DOTpSBML_DOT__peg_._521.
- Phosphate + Deoxyinosine <=> HYXN + deoxyribose-1-phosphate in the cytosol. Deoxyinosine:orthophosphate ribosyltransferase (EC 2.4.2.1, 2.4.2.4), encoded by 1613__SBML_DOTpSBML_DOT__peg_._31.
- H2O + Guanosine 3',5'-bis(diphosphate) => PPi + GDP in the cytosol. guanosine-3',5'-bis(diphosphate) 3'-diphosphohydrolase (EC 3.1.7.2), encoded by 1613__SBML_DOTpSBML_DOT__peg_._1765.
- ATP + AMP + H+ <=> 2 ADP in the cytosol. ATP:AMP phosphotransferase (EC 2.7.4.3), encoded by 1613__SBML_DOTpSBML_DOT__peg_._539.
- GTP + trdrd => H2O + dGTP + trdox in the cytosol. 2'-Deoxyguanosine 5'-triphosphate:oxydized-thioredoxin 2'-oxidoreductase (EC 1.17.4.2), encoded by 1613__SBML_DOTpSBML_DOT__peg_._413.
- ATP + Deoxyguanosine <=> ADP + H+ + dGMP in the cytosol. ATP:deoxyguanosine 5'-phosphotransferase (EC 2.7.1.113), encoded by ((1613__SBML_DOTpSBML_DOT__peg_._379 or 1613__SBML_DOTpSBML_DOT__peg_._586) and (1613__SBML_DOTpSBML_DOT__peg_._379 or 1613__SBML_DOTpSBML_DOT__peg_._586)) or (1613__SBML_DOTpSBML_DOT__peg_._379 or 1613__SBML_DOTpSBML_DOT__peg_._586).
- ATP + H+ + dGMP <=> ADP + dGDP in the cytosol. ATP:(d)GMP phosphotransferase (EC 2.7.4.12, 2.7.4.8), encoded by 1613__SBML_DOTpSBML_DOT__peg_._274 or 1613__SBML_DOTpSBML_DOT__peg_._274.
- H2O + L-Glutamine + PRPP => PPi + L-Glutamate + H+ + 5-Phosphoribosylamine in the cytosol. 5-phosphoribosylamine:diphosphate phospho-alpha-D-ribosyltransferase (glutamate-amidating) (EC 2.4.2.14), encoded by 1613__SBML_DOTpSBML_DOT__peg_._1064.
- ATP + Glycine + 5-Phosphoribosylamine => ADP + Phosphate + H+ + GAR in the cytosol. 5-Phospho-D-ribosylamine:glycine ligase (ADP-forming) (EC 6.3.4.13), encoded by 1613__SBML_DOTpSBML_DOT__peg_._1068.
- ATP + L-Aspartate + 5'-Phosphoribosyl-4-carboxy-5-aminoimidazole => ADP + Phosphate + H+ + SAICAR in the cytosol. 1-(5-Phosphoribosyl)-5-amino-4-carboxyimidazole:L-aspartate ligase (ADP-forming) (EC 6.3.2.6), encoded by 1613__SBML_DOTpSBML_DOT__peg_._1060 or 1613__SBML_DOTpSBML_DOT__peg_._1065.
- H2O + ADPribose => AMP + 2 H+ + ribose-5-phosphate in the cytosol. ADPribose ribophosphohydrolase (EC 3.6.1.-, 3.6.1.13, 3.6.1.21), encoded by 1613__SBML_DOTpSBML_DOT__peg_._1514 or 1613__SBML_DOTpSBML_DOT__peg_._202.
- ATP + Deoxyadenosine <=> ADP + H+ + dAMP in the cytosol. ATP:deoxyadenosine 5'-phosphotransferase (EC 2.7.1.76), encoded by (1613__SBML_DOTpSBML_DOT__peg_._379 or 1613__SBML_DOTpSBML_DOT__peg_._586) and (1613__SBML_DOTpSBML_DOT__peg_._379 or 1613__SBML_DOTpSBML_DOT__peg_._586).
- ATP + H+ + dAMP <=> ADP + dADP in the cytosol. ATP:dAMP phosphotransferase (EC 2.7.4.11, 2.7.4.3), encoded by 1613__SBML_DOTpSBML_DOT__peg_._539.
- ADP + trdrd => H2O + dADP + trdox in the cytosol. 2'-Deoxyadenosine 5'-diphosphate:oxidized-thioredoxin 2'-oxidoreductase (EC 1.17.4.1), encoded by (1613__SBML_DOTpSBML_DOT__peg_._1215 or 1613__SBML_DOTpSBML_DOT__peg_._742 or 1613__SBML_DOTpSBML_DOT__peg_._743) and (1613__SBML_DOTpSBML_DOT__peg_._1216 or 1613__SBML_DOTpSBML_DOT__peg_._744) and (1613__SBML_DOTpSBML_DOT__peg_._745 or 1613__SBML_DOTpSBML_DOT__peg_._847).
- ATP + GTP <=> AMP + 2 H+ + Guanosine 5'-triphosphate,3'-diphosphate in the cytosol. ATP:GTP 3'-diphosphotransferase (EC 2.7.6.5), encoded by 1613__SBML_DOTpSBML_DOT__peg_._1765 or (1613__SBML_DOTpSBML_DOT__peg_._1488 or 1613__SBML_DOTpSBML_DOT__peg_._710).
- ATP + Adenosine <=> ADP + AMP + H+ in the cytosol. ATP:adenosine 5'-phosphotransferase (EC 2.7.1.20, 2.7.1.74), encoded by 1613__SBML_DOTpSBML_DOT__peg_._349.
- GDP + trdrd => H2O + dGDP + trdox in the cytosol. 2'-Deoxyguanosine 5'-diphosphate:oxidized-thioredoxin 2'-oxidoreductase (EC 1.17.4.1), encoded by (1613__SBML_DOTpSBML_DOT__peg_._1215 or 1613__SBML_DOTpSBML_DOT__peg_._742 or 1613__SBML_DOTpSBML_DOT__peg_._743) and (1613__SBML_DOTpSBML_DOT__peg_._1216 or 1613__SBML_DOTpSBML_DOT__peg_._744) and (1613__SBML_DOTpSBML_DOT__peg_._745 or 1613__SBML_DOTpSBML_DOT__peg_._847).
- ATP + CO2 + NH3 <=> ADP + 2 H+ + Carbamoylphosphate in the cytosol. ATP:carbamate phosphotransferase (EC 2.7.2.2), encoded by 1613__SBML_DOTpSBML_DOT__peg_._1236.
- H2O + 5-Hydroxyisourate => H+ + 5-Hydroxy-2-oxo-4-ureido-2,5-dihydro-1H-imidazole-5-carboxylate in the cytosol. 5-Hydroxyisourate amidohydrolase (EC 3.5.2.17), encoded by 1613__SBML_DOTpSBML_DOT__peg_._232.
- 5-Hydroxy-2-oxo-4-ureido-2,5-dihydro-1H-imidazole-5-carboxylate => CO2 + (R)-Allantoin in the cytosol. rxn04457, no gene assigned.
- ATP + trdrd => H2O + dATP + trdox in the cytosol. 2'-Deoxyadenosine 5'-triphosphate:oxydized-thioredoxin 2'-oxidoreductase (EC 1.17.4.2), encoded by 1613__SBML_DOTpSBML_DOT__peg_._413.

Genes: 1613__SBML_DOTpSBML_DOT__peg_._1166, 1613__SBML_DOTpSBML_DOT__peg_._1116, 1613__SBML_DOTpSBML_DOT__peg_._717, 1613__SBML_DOTpSBML_DOT__peg_._31, 1613__SBML_DOTpSBML_DOT__peg_._1057, 1613__SBML_DOTpSBML_DOT__peg_._1765, 1613__SBML_DOTpSBML_DOT__peg_._980, 1613__SBML_DOTpSBML_DOT__peg_._539, 1613__SBML_DOTpSBML_DOT__peg_._413, 1613__SBML_DOTpSBML_DOT__peg_._379, 1613__SBML_DOTpSBML_DOT__peg_._586, 1613__SBML_DOTpSBML_DOT__peg_._780, 1613__SBML_DOTpSBML_DOT__peg_._1566, 1613__SBML_DOTpSBML_DOT__peg_._1891, 1613__SBML_DOTpSBML_DOT__peg_._1064, 1613__SBML_DOTpSBML_DOT__peg_._981, 1613__SBML_DOTpSBML_DOT__peg_._274, 1613__SBML_DOTpSBML_DOT__peg_._1060, 1613__SBML_DOTpSBML_DOT__peg_._1065, 1613__SBML_DOTpSBML_DOT__peg_._521, 1613__SBML_DOTpSBML_DOT__peg_._1067, 1613__SBML_DOTpSBML_DOT__peg_._1514, 1613__SBML_DOTpSBML_DOT__peg_._202, 1613__SBML_DOTpSBML_DOT__peg_._1068, 1613__SBML_DOTpSBML_DOT__peg_._32, 1613__SBML_DOTpSBML_DOT__peg_._1215, 1613__SBML_DOTpSBML_DOT__peg_._742, 1613__SBML_DOTpSBML_DOT__peg_._743, 1613__SBML_DOTpSBML_DOT__peg_._1216, 1613__SBML_DOTpSBML_DOT__peg_._744, 1613__SBML_DOTpSBML_DOT__peg_._745, 1613__SBML_DOTpSBML_DOT__peg_._847, 1613__SBML_DOTpSBML_DOT__peg_._1488, 1613__SBML_DOTpSBML_DOT__peg_._710, 1613__SBML_DOTpSBML_DOT__peg_._1019, 1613__SBML_DOTpSBML_DOT__peg_._1061, 1613__SBML_DOTpSBML_DOT__peg_._1062, 1613__SBML_DOTpSBML_DOT__peg_._1063, 1613__SBML_DOTpSBML_DOT__peg_._349, 1613__SBML_DOTpSBML_DOT__peg_._1236, 1613__SBML_DOTpSBML_DOT__peg_._232, 1613__SBML_DOTpSBML_DOT__peg_._1066

Subsystem: Purine metabolism